AGORA2 Salmonella enterica subsp enterica serovar Enteritidis str 642044 4 1: Sulfur metabolism
Organism: Salmonella enterica subsp enterica serovar Enteritidis str 642044 4 1
13 reactions and 21 genes.

reaction | equation | compartment | EC | gene rule | PMID
S-Alkyl-L-cysteine S-oxide alkyl-sulfenate-lyase | S-Alkyl-L-cysteine S-oxide ⇌ 2-aminoacrylic acid + Alkyl sulfenate | cytosol | - | SEEE4441_RS41160 or WP_000130274.1 | -
Adenosine phosphosulfate reductase (Menaquinol) | Menaquinol 8 + Phosphoadenosine phosphosulfate → 2 H+ + Menaquinone 8 + adenosine 3,5-bismonophosphate(4-) + Sulfite | cytosol | 1.8.4.8 | 984218.3.4146_12.peg | -
3-Phosphoadenylylsulfate:triglucosyl-1-O-alkyl-2-O-acylglycerol 6-sulfotransferase | alpha-D-Glucosyl-1,6-alpha-D-glucosyl-1,6-alpha-D-glucosyl-1,3-1-O- alkyl-2-O-acylglycerol + Phosphoadenosine phosphosulfate ⇌ 6-Sulfo-alpha-D-glucosyl-1,6-alpha-D-glucosyl-1,6-alpha-D-glucosyl- 1,3-1-O-alkyl-2-O-acylglycerol + H+ + adenosine 3,5-bismonophosphate(4-) | cytosol | - | WP_000899631.1 or WP_000460259.1 | -
sulfite reductase (NADPH2) | 5 H+ + 3 NADPH + Sulfite → 3 H2O + Hydrogen sulfide + 3 NADP+ | cytosol | 1.8.1.2 | 984218.3.4147_14.peg or 984218.3.4148_15.peg | -
Thiosulfate thiol sulfurtransferase | 2 Reduced glutathione + thiosulfate(2-) ⇌ Oxidized glutathione + Hydrogen sulfide + Sulfite | cytosol | - | WP_000143859.1 | -
Thiosulfate Sulfurtransferase | hydrogen cyanide + thiosulfate(2-) ⇌ H+ + Sulfite + thiocyanate | cytosol | 2.8.1.1 | SEEE4441_RS30160 | -
thiol-containing-reductant:hydroperoxide oxidoreductase | 2 Aryl thiol + Hydroperoxide ⇌ H2O + alcohol + Oxidized thiol-containing reductant (R-S-S-R) | cytosol | - | WP_001068686.1 or WP_000152297.1 | -
2-mercaptoethanesulfonate,acetoacetate:NADP+ oxidoreductase | Acetoacetate + Coenzyme M + NADP+ ⇌ CO2 + NADPH + 2-(2-Oxopropylthio)ethanesulfonate | cytosol | - | WP_000537407.1 | -
S-Methyl-3-phospho-1-thio-D-glycerate phosphohydrolase | H2O + S-Methyl-3-phospho-1-thio-D-glycerate ⇌ H+ + S-Methyl-1-thio-D-glycerate + phosphate | cytosol | - | WP_000359649.1 or SEEE4441_RS30370 | -
Sulfoacetaldehyde acetyltransferase | phosphate + Sulfoacetaldehyde → Acetyl phosphate + H+ + Sulfite | cytosol | 2.3.3.15 | WP_000132748.1 or SEEE4441_RS44445 | -
Sulfate adenyltransferase | ATP + GTP + H2O + sulfate → 5-adenylyl sulfate(2-) + GDP + phosphate + Diphosphate | cytosol | 2.7.7.4 | SEEE4441_RS43500 and (SEEE4441_RS43505 or WP_000372384.1) | -
AMP,sulfite:thioredoxin-disulfide oxidoreductase(adenosine-5-phosphosulfate-forming) | H2O + Phosphoadenosine phosphosulfate + Reduced thioredoxin → AMP + 2 H+ + phosphate + Sulfite + Oxidized thioredoxin | cytosol | 1.8.4.10 | SEEE4441_RS43560 and unknown gene | -
Thioredoxin reductase (EC 1.8.1.9) | H+ + NADPH + Oxidized thioredoxin ⇌ NADP+ + Reduced thioredoxin | cytosol | 1.8.1.9 | SEEE4441_RS36905 | -